# Styrene degradation - Brucella abortus 63 75
KEGG pathway babt00643
Organism: Brucella abortus 63 75 (Prokaryotes > Bacteria > Alphaproteobacteria > Brucella)
Derived from the reference map by orthology, which does not show that the pathway is active here.
Class: Metabolism > Xenobiotics biodegradation and metabolism

Reactions
- Lactoyl-CoA => (S)-Lactate. Lactoyl-CoA + Acetate <=> (S)-Lactate + Acetyl-CoA (R05508, EC 2.8.3.1). Catalysed by propionate CoA-transferase: DK49_1738.
- Acrylamide => Acrylic acid. Acrylic acid + Ammonia <=> Acrylamide + H2O (R05551, EC 3.5.1.4). Catalysed by amidase: DK49_2205, DK49_3101.
- 3-Vinylcatechol => 2-Hydroxy-6-oxoocta-2,4,7-trienoate. 3-Vinylcatechol + Oxygen <=> 2-Hydroxy-6-oxoocta-2,4,7-trienoate (R05404, EC 1.13.11.2). Catalysed by catechol 2,3-dioxygenase: DK49_618.
- 2-Phenylacetamide => Phenylacetic acid. 2-Phenylacetamide + H2O <=> Phenylacetic acid + Ammonia (R02540, EC 3.5.1.4). Catalysed by amidase: DK49_2205, DK49_3101.
